import in Arabidopsis thaliana
Subsystem of Arabidopsis_CoreModel (ankueken/SCC), a genome-scale metabolic model of Arabidopsis thaliana. It holds 24 reactions and 8 genes.

1. Import Photon_k1 (Im_hnu_k1)
   Enzyme_GPR_285 => Enzyme_GPR_285_complex
   Genes: Empty_grRule_130

2. Import Photon_k1 (Im_hnu_k1_rev)
   Enzyme_GPR_285_complex => Enzyme_GPR_285
   Genes: Empty_grRule_130

3. Import Photon_k2 (Im_hnu_k2)
   Enzyme_GPR_285_complex => Photon [chloroplast] + Enzyme_GPR_285
   Genes: Empty_grRule_130

4. Import CO2_k1 (Im_CO2_k1)
   Enzyme_GPR_286 => Enzyme_GPR_286_complex
   Genes: Empty_grRule_131

5. Import CO2_k1 (Im_CO2_k1_rev)
   Enzyme_GPR_286_complex => Enzyme_GPR_286
   Genes: Empty_grRule_131

6. Import CO2_k2 (Im_CO2_k2)
   Enzyme_GPR_286_complex => CO2, carbon dioxide [cytosol] + Enzyme_GPR_286
   Genes: Empty_grRule_131

7. Import H2O_k1 (Im_H2O_k1)
   Enzyme_GPR_287 => Enzyme_GPR_287_complex
   Genes: Empty_grRule_132

8. Import H2O_k1 (Im_H2O_k1_rev)
   Enzyme_GPR_287_complex => Enzyme_GPR_287
   Genes: Empty_grRule_132

9. Import H2O_k2 (Im_H2O_k2)
   Enzyme_GPR_287_complex => H2O, water [cytosol] + Enzyme_GPR_287
   Genes: Empty_grRule_132

10. Import Pi_k1 (Im_Pi_k1)
   3 ATP [cytosol] + 3 H2O, water [cytosol] + Enzyme_GPR_288 => Enzyme_GPR_288_complex
   Genes: Empty_grRule_133

11. Import Pi_k1 (Im_Pi_k1_rev)
   Enzyme_GPR_288_complex => 3 ATP [cytosol] + 3 H2O, water [cytosol] + Enzyme_GPR_288
   Genes: Empty_grRule_133

12. Import NO3_k1 (Im_NO3_k1)
   2 ATP [cytosol] + 2 H2O, water [cytosol] + Enzyme_GPR_289 => Enzyme_GPR_289_complex
   Genes: Empty_grRule_134

13. Import NO3_k1 (Im_NO3_k1_rev)
   Enzyme_GPR_289_complex => 2 ATP [cytosol] + 2 H2O, water [cytosol] + Enzyme_GPR_289
   Genes: Empty_grRule_134

14. Import SO4_k1 (Im_SO4_k1)
   3 ATP [cytosol] + 3 H2O, water [cytosol] + Enzyme_GPR_291 => Enzyme_GPR_291_complex
   Genes: Empty_grRule_136

15. Import SO4_k1 (Im_SO4_k1_rev)
   Enzyme_GPR_291_complex => 3 ATP [cytosol] + 3 H2O, water [cytosol] + Enzyme_GPR_291
   Genes: Empty_grRule_136

16. Import SO4_k2 (Im_SO4_k2)
   Enzyme_GPR_291_complex => 3 ADP [cytosol] + 3 H+, proton [cytosol] + 3 Orthophosphate [cytosol] + Sulfate [cytosol] + Enzyme_GPR_291
   Genes: Empty_grRule_136

17. Import NO3_k2 (Im_NO3_k2)
   Enzyme_GPR_289_complex => 2 ADP [cytosol] + 2 H+, proton [cytosol] + 2 Orthophosphate [cytosol] + Nitrate [cytosol] + Enzyme_GPR_289
   Genes: Empty_grRule_134

18. Import Pi_k2 (Im_Pi_k2)
   Enzyme_GPR_288_complex => 2 H+, proton [chloroplast] + Orthophosphate [chloroplast] + 3 ADP [cytosol] + 3 Orthophosphate [cytosol] + Enzyme_GPR_288
   Genes: Empty_grRule_133

19. Import NH4_k1 (Im_NH4_k1)
   Enzyme_GPR_290 => Enzyme_GPR_290_complex
   Genes: Empty_grRule_135

20. Import NH4_k1 (Im_NH4_k1_rev)
   Enzyme_GPR_290_complex => Enzyme_GPR_290
   Genes: Empty_grRule_135

21. Import NH4_k2 (Im_NH4_k2)
   Enzyme_GPR_290_complex => Ammonia [cytosol] + Enzyme_GPR_290
   Genes: Empty_grRule_135

22. Import H2S_k1 (Im_H2S_k1)
   Enzyme_GPR_292 => Enzyme_GPR_292_complex
   Genes: Empty_grRule_137

23. Import H2S_k1 (Im_H2S_k1_rev)
   Enzyme_GPR_292_complex => Enzyme_GPR_292
   Genes: Empty_grRule_137

24. Import H2S_k2 (Im_H2S_k2)
   Enzyme_GPR_292_complex => Hydrogen sulfide [cytosol] + Enzyme_GPR_292
   Genes: Empty_grRule_137

Genes: Empty_grRule_130, Empty_grRule_131, Empty_grRule_132, Empty_grRule_133, Empty_grRule_134, Empty_grRule_135, Empty_grRule_136, Empty_grRule_137